Cofactor and Prosthetic Group Biosynthesis in Parabacteroides merdae ATCC 43184
Subsystem of Parabacteroides merdae ATCC 43184 (cgj-tang/MAMBO_MCMC_run), a genome-scale metabolic model of Parabacteroides merdae ATCC 43184. It holds 90 reactions and 72 genes.
The model file names no subsystems; reactions are grouped by the subsystem or pathway that their identifiers have in BiGG, VMH, KEGG or MetaCyc, so a group may be only a fragment of its pathway.

- apoprotein + CoA => acyl carrier protein + H+ + adenosine 3',5'-bismonophosphate(4-) in the cytosol. acyl-carrier protein synthase (EC 2.7.8.7), no gene assigned.
- L-alanine + H+ + Pimeloyl-ACP <=> 8-Amino-7-oxononanoate + acyl carrier protein + CO2 in the cytosol. 8-amino-7-oxononanoate synthase (pimeloyl-ACP) (EC 2.3.1.47), encoded by 411477.4.peg.3213 or 411477.4.peg.3394.
- 8-Amino-7-oxononanoate + S-Adenosyl-L-methionine <=> S-Adenosyl-4-methylthio-2-oxobutanoate + 7,8-Diaminononanoate in the cytosol. adenosylmethionine-8-amino-7-oxononanoate transaminase (EC 2.6.1.62), encoded by 0000000.0.peg.3393.
- ATP + CO2 + 7,8-Diaminononanoate => ADP + Dethiobiotin + 3 H+ + phosphate in the cytosol. dethiobiotin synthase (EC 6.3.3.3), encoded by 0000000.0.peg.3397.
- S-Adenosyl-L-methionine + Dethiobiotin + Sulfur => Biotin + 5-Deoxyadenosine + H+ + L-methionine in the cytosol. Biotin synthase (EC 2.8.1.6), encoded by 0000000.0.peg.3392.
- 5-Deoxyadenosine + H2O => 5-deoxyribose + Adenine in the cytosol. 5-deoxyadenosine nuclosidase, no gene assigned.
- L-alanine + H+ + Pimeloyl-CoA <=> 8-Amino-7-oxononanoate + CO2 + CoA in the cytosol. 8-amino-7-oxononanoate synthase (EC 2.3.1.47), encoded by 0000000.0.peg.3213 or 0000000.0.peg.3394.
- chorismate + L-glutamine => 4-amino-4-deoxychorismate + L-glutamate(1-) in the cytosol. 4-amino-4-deoxychorismate synthase (EC 2.6.1.85), encoded by 0000000.0.peg.2209 or 0000000.0.peg.896 or 0000000.0.peg.896.
- 4-amino-4-deoxychorismate => 4-Aminobenzoate + H+ + pyruvate in the cytosol. 4-aminobenzoate synthase (EC 4.1.3.38), encoded by 0000000.0.peg.2208.
- 4-Aminobenzoate + 6-hydroxymethyl-dihydropterin pyrophosphate => Dihydropteroate + Diphosphate in the cytosol. dihydropteroate synthase (EC 2.5.1.15), encoded by 411477.4.peg.557.
- ATP + Dihydropteroate + L-glutamate(1-) => ADP + 7,8-Dihydrofolate + H+ + phosphate in the cytosol. dihydrofolate synthase (EC 6.3.2.12), encoded by 0000000.0.peg.1936.
- 7,8-Dihydrofolate + H+ + NADPH <=> NADP+ + 5,6,7,8-Tetrahydrofolate in the cytosol. dihydrofolate reductase (EC 1.5.1.3), encoded by 0000000.0.peg.1592.
- Glyceraldehyde 3-phosphate + H+ + pyruvate => CO2 + 1-deoxy-D-xylulose 5-phosphate in the cytosol. 1-deoxy-D-xylulose 5-phosphate synthase (EC 4.1.3.37), encoded by 0000000.0.peg.2982.
- 1-deoxy-D-xylulose 5-phosphate + NAD+ + O-Phospho-4-hydroxy-L-threonine => CO2 + 2 H2O + H+ + NADH + Pyridoxine 5'-phosphate + phosphate in the cytosol. Pyridoxine 5-phosphate synthase (EC 2.6.99.2), encoded by 411477.4.peg.2840.
- NAD+ + Pyridoxine 5'-phosphate => H+ + NADH + Pyridoxal 5'-phosphate in the cytosol. pyridoxine 5-phosphate oxidase (anaerboic (EC 1.4.3.5), encoded by 411477.4.peg.2351.
- ATP + L-cysteine + 1-deoxy-D-xylulose 5-phosphate + L-tyrosine => 4-Hydroxy-benzyl alcohol + 4-Methyl-5-(2-phosphoethyl)-thiazole + L-alanine + AMP + CO2 + H2O + H+ + Diphosphate in the cytosol. thiazole phosphate synthesis, no gene assigned.
- 2-Methyl-4-amino-5-hydroxymethylpyrimidine diphosphate + 4-Methyl-5-(2-phosphoethyl)-thiazole + H+ => Diphosphate + Thiamin monophosphate in the cytosol. thiamine-phosphate diphosphorylase (EC 2.5.1.3), encoded by 0000000.0.peg.3595.
- ATP + Thiamin monophosphate => ADP + Thiamine diphosphate in the cytosol. thiamine-phosphate kinase (EC 2.7.4.16), encoded by 0000000.0.peg.2990.
- ATP + L-glutamate(1-) + tRNA (Glu) => AMP + L-Glutamyl-tRNA(Glu) + Diphosphate in the cytosol. Glutamyl-tRNA synthetase (EC 6.1.1.17), encoded by 0000000.0.peg.1386.
- L-Glutamyl-tRNA(Glu) + H+ + NADPH => L-Glutamate 1-semialdehyde + NADP+ + tRNA (Glu) in the cytosol. glutamyl-tRNA reductase (EC 1.2.1.70), no gene assigned.
- L-Glutamate 1-semialdehyde <=> 5-Amino-4-oxopentanoate in the cytosol. glutamate-1-semialdehyde aminotransferase (EC 5.4.3.8), no gene assigned.
- 2 5-Amino-4-oxopentanoate => 2 H2O + H+ + Porphobilinogen in the cytosol. porphobilinogen synthase (EC 4.2.1.24), no gene assigned.
- H2O + 4 Porphobilinogen => Hydroxymethylbilane + 4 Ammonium in the cytosol. hydroxymethylbilane synthase (EC 4.3.1.8), no gene assigned.
- Hydroxymethylbilane => H2O + Uroporphyrinogen III in the cytosol. uroporphyrinogen-III synthase (EC 4.2.1.75), no gene assigned.
- 2 S-Adenosyl-L-methionine + Uroporphyrinogen III => 2 S-Adenosyl-L-homocysteine + dihydrosirohydrochlorin + H+ in the cytosol. uroporphyrinogen methyltransferase (EC 2.1.1.107), no gene assigned.
- dihydrosirohydrochlorin + NAD+ => H+ + NADH + sirohydrochlorin in the cytosol. sirohydrochlorin dehydrogenase (NAD) (EC 1.3.1.76, 2.1.1.107), no gene assigned.
- L-glutamate(1-) + 2-Oxo-3-hydroxy-4-phosphobutanoate <=> 2-Oxoglutarate + O-Phospho-4-hydroxy-L-threonine in the cytosol. O-Phospho-4-hydroxy-L-threonine:2-oxoglutarate aminotransferase (EC 2.6.1.52), encoded by 0000000.0.peg.3370.
- H2O + O-Phospho-4-hydroxy-L-threonine => 4-Hydroxy-L-threonine + phosphate in the cytosol. 4-Hydroxy-L-threonine synthase (EC 4.2.3.1), encoded by 0000000.0.peg.2814.
- Adenosyl cobyrinate diamide + 4 ATP + 4 L-glutamine + 4 H2O => adenosyl-cobyric acid + 4 ADP + 4 L-glutamate(1-) + 4 H+ + 4 phosphate in the cytosol. adenosylcobyric acid synthase (glutamine-hydrolysing) (EC 6.3.5.10), encoded by 0000000.0.peg.2263.
- 5-amino-1-(5-phospho-D-ribosyl)imidazole + H2O + NAD+ => 4-Amino-2-methyl-5-phosphomethylpyrimidine + 2 Formate + 3 H+ + NADH in the cytosol. 4-amino-2-methyl-5-phosphomethylpyrimidine synthetase, encoded by 411477.4.peg.3594.
- 4-Amino-2-methyl-5-phosphomethylpyrimidine + ATP => 2-Methyl-4-amino-5-hydroxymethylpyrimidine diphosphate + ADP in the cytosol. phosphomethylpyrimidine kinase (EC 2.7.4.7), encoded by 0000000.0.peg.3597.
- 5-Amino-6-(5-phosphoribosylamino)uracil + H+ + NADPH => 5-Amino-6-(5-phosphoribitylamino)uracil + NADP+ in the cytosol. 5-amino-6-(5-phosphoribosylamino)uracil reductase (EC 1.1.1.193), encoded by 0000000.0.peg.1633.
- 5-Amino-6-(5-phosphoribitylamino)uracil + H2O => 4-(1-D-Ribitylamino)-5-aminouracil + phosphate in the cytosol. pyrimidine phosphatase (EC 3.1.3.-), no gene assigned.
- 4-(1-D-Ribitylamino)-5-aminouracil + 3,4-dihydroxy-2-butanone 4-phosphate => 6,7-Dimethyl-8-(1-D-ribityl)lumazine + 2 H2O + phosphate in the cytosol. riboflavin synthase (EC 2.5.1.9), encoded by 0000000.0.peg.1261.
- 2 6,7-Dimethyl-8-(1-D-ribityl)lumazine => 4-(1-D-Ribitylamino)-5-aminouracil + Riboflavin in the cytosol. riboflavin synthase (EC 2.5.1.9), encoded by 0000000.0.peg.3173.
- ATP + Riboflavin => ADP + FMN + H+ in the cytosol. riboflavin kinase (EC 2.7.1.26), encoded by 0000000.0.peg.208.
- ATP + FMN + H+ => FAD + Diphosphate in the cytosol. FMN adenylyltransferase (EC 2.7.7.2), encoded by 0000000.0.peg.208.
- FMN + H+ + NADPH => Reduced FMN + NADP+ in the cytosol. FMN reductase (EC 1.5.1.29), encoded by 0000000.0.peg.1058.
- L-aspartate(1-) + H+ => beta-alanine + CO2 in the cytosol. aspartate 1-decarboxylase (EC 4.1.1.15), encoded by 0000000.0.peg.1287.
- beta-alanine + ATP + (R)-Pantoate => AMP + H+ + (R)-Pantothenate + Diphosphate in the cytosol. pantothenate synthase (EC 6.3.2.1), encoded by 0000000.0.peg.1286.
- ATP + (R)-Pantothenate => D-4'-Phosphopantothenate + ADP + H+ in the cytosol. pantothenate kinase (EC 2.7.1.33), encoded by 0000000.0.peg.1240 or 0000000.0.peg.1887.
- L-aspartate(1-) + Fumarate => H+ + Iminoaspartate + Succinate in the cytosol. L-aspartate oxidase (EC 1.4.3.16), no gene assigned.
- Dihydroxyacetone phosphate + Iminoaspartate => 2 H2O + phosphate + quinolinate(2-) in the cytosol. quinolinate synthase (EC 4.1.99.-), encoded by 0000000.0.peg.2632.
- 2 H+ + 5-Phospho-alpha-D-ribose 1-diphosphate + quinolinate(2-) => CO2 + Nicotinate D-ribonucleotide + Diphosphate in the cytosol. nicotinate-nucleotide diphosphorylase (carboxylating) (EC 2.4.2.19), encoded by 0000000.0.peg.697.
- 5,6-Dimethylbenzimidazole + Nicotinate D-ribonucleotide => N1-(5-Phospho-alpha-D-ribosyl)-5,6-dimethylbenzimidazole + H+ + Nicotinate in the cytosol. Nicotinate-nucleotide dimethylbenzimidazole phosphoribosyltransferase (EC 2.4.2.21), encoded by 0000000.0.peg.978.
- N1-(5-Phospho-alpha-D-ribosyl)-5,6-dimethylbenzimidazole + H2O => phosphate + N1-(alpha-D-ribosyl)-5,6-dimethylbenzimidazole in the cytosol. alpha-ribazole 5-phosphate phosphatase (EC 3.1.3.-), encoded by 0000000.0.peg.976.
- Adenosine-GDP-cobinamide + N1-(alpha-D-ribosyl)-5,6-dimethylbenzimidazole => Adenosylcobalamin + GMP + H+ in the cytosol. Adenosylcobalamin 5-phosphate synthase (EC 3.1.3.73), encoded by 0000000.0.peg.977.
- ATP + Cob(I)alamin + H+ <=> Adenosylcobalamin + triphosphate(5-) in the cytosol. cob(I)alamin adenosyltransferase (EC 2.5.1.17), encoded by 0000000.0.peg.138 or 0000000.0.peg.2951.
- ATP + Cobinamide + H+ <=> Adenosyl cobinamide + triphosphate(5-) in the cytosol. Cobinamide adenyltransferase (EC 2.5.1.17), encoded by 0000000.0.peg.138 or 0000000.0.peg.2951.
- Adenosyl cobinamide + ATP => Adenosyl cobinamide phosphate + ADP + H+ in the cytosol. Adenosyl cobinamide kinase (EC 2.7.1.156), encoded by 0000000.0.peg.979.
- Adenosyl cobinamide phosphate + GTP + H+ => Adenosine-GDP-cobinamide + Diphosphate in the cytosol. Adenosyl cobinamide phosphate guanyltransferase (EC 2.7.1.156), encoded by 0000000.0.peg.979.
- L-aspartate(1-) + O2 => Hydrogen peroxide + H+ + Iminoaspartate in the cytosol. L-aspartate oxidase (EC 1.4.3.16), encoded by 0000000.0.peg.2642.
- S-Adenosyl-L-methionine + cobalt-precorrin 2 => S-Adenosyl-L-homocysteine + cobalt-precorrin 3 + H+ in the cytosol. precorrin-2 C20-methyltransferase (EC 2.1.1.130), encoded by 0000000.0.peg.2553.
- S-Adenosyl-L-methionine + cobalt-precorrin 3 => S-Adenosyl-L-homocysteine + cobalt-precorrin 4 in the cytosol. precorrin-3B C17-methyltransferase (EC 2.1.1.131), encoded by 0000000.0.peg.2562.
- cobalt-precorrin 6 + H+ + NADPH => cobalt-dihydro-precorrin 6 + NADP+ in the cytosol. precorrin-6A reductase (EC 1.3.1.54), encoded by 0000000.0.peg.2559.
- 2 S-Adenosyl-L-methionine + Coproporphyrinogen III => 2 CO2 + 2 5-Deoxyadenosine + 2 L-methionine + Protoporphyrinogen IX in the cytosol. Oxygen Independent coproporphyrinogen-III oxidase (EC 1.3.99.22), encoded by 0000000.0.peg.3099.
- D-ribulose 5-phosphate(2-) => 3,4-dihydroxy-2-butanone 4-phosphate + Formate + H+ in the cytosol. 3,4-Dihydroxy-2-butanone-4-phosphate synthase (EC 4.1.99.12), encoded by 0000000.0.peg.1762.
- ATP + Dephospho-CoA => ADP + CoA + H+ in the cytosol. dephospho-CoA kinase (EC 2.7.1.24), encoded by 0000000.0.peg.3205.
- D-Erythrose 4-phosphate + H2O + NAD+ <=> 4-Phospho-D-erythronate + 2 H+ + NADH in the cytosol. Erythrose 4-phosphate dehydrogenase (EC 1.2.1.72), encoded by 0000000.0.peg.3272.
- 4-Phospho-D-erythronate + NAD+ <=> H+ + NADH + 2-Oxo-3-hydroxy-4-phosphobutanoate in the cytosol. Erythronate 4-phosphate (4per) dehydrogenase (EC 1.1.1.290), encoded by 0000000.0.peg.2747.
- GTP + H2O => 7,8-dihydroneopterin 3'-triphosphate(4-) + Formate + H+ in the cytosol. GTP cyclohydrolase I (EC 3.5.4.16), encoded by 0000000.0.peg.3032.
- ATP + GTP => AMP + Guanosine 3-diphosphate 5-triphosphate + H+ in the cytosol. GTP diphosphokinase (EC 2.7.6.5), encoded by 0000000.0.peg.450 or 0000000.0.peg.723.
- 4-Amino-5-hydroxymethyl-2-methylpyrimidine + ATP => 4-Amino-2-methyl-5-phosphomethylpyrimidine + ADP + H+ in the cytosol. hydroxymethylpyrimidine kinase (ATP) (EC 2.7.1.49), encoded by 0000000.0.peg.3597.
- 6-hydroxymethyl dihydropterin + ATP => 6-hydroxymethyl-dihydropterin pyrophosphate + AMP + H+ in the cytosol. 6-hydroxymethyl-dihydropterin pyrophosphokinase (EC 2.7.6.3), encoded by 411477.4.peg.621.
- chorismate <=> Isochorismate in the cytosol. isochorismate synthase (EC 5.4.99.6), encoded by 0000000.0.peg.2424 or 0000000.0.peg.2424.
- S-Adenosyl-L-methionine + Malonyl-CoA => S-Adenosyl-L-homocysteine + Malonyl-CoA methyl ester in the cytosol. Malonyl-CoA methyltransferase BioC (EC 2.1.1.197), no gene assigned.
- 2-C-methyl-D-erythritol 4-phosphate + CTP + H+ => 4-(cytidine 5-diphospho)-2-C-methyl-D-erythritol + Diphosphate in the cytosol. 2-C-methyl-D-erythritol 4-phosphate cytidylyltransferase (EC 2.7.7.60), encoded by 0000000.0.peg.3024.
- 4-(cytidine 5-diphospho)-2-C-methyl-D-erythritol + ATP => 2-phospho-4-(cytidine 5-diphospho)-2-C-methyl-D-erythritol + ADP + H+ in the cytosol. 4-(cytidine 5-diphospho)-2-C-methyl-D-erythritol kinase (EC 2.7.1.148), encoded by 0000000.0.peg.1942.
- 2-phospho-4-(cytidine 5-diphospho)-2-C-methyl-D-erythritol => 2-C-methyl-D-erythritol 2,4-cyclodiphosphate + CMP in the cytosol. 2-C-methyl-D-erythritol 2,4-cyclodiphosphate synthase (EC 4.6.1.12), encoded by 0000000.0.peg.530.
- 2-C-methyl-D-erythritol 2,4-cyclodiphosphate + NADH => 1-hydroxy-2-methyl-2-(E)-butenyl 4-diphosphate + H2O + NAD+ in the cytosol. 2C-methyl-D-erythritol 2,4 cyclodiphosphate dehydratase (EC 1.17.7.1), encoded by 0000000.0.peg.231.
- 1-hydroxy-2-methyl-2-(E)-butenyl 4-diphosphate + H+ + NADH => Dimethylallyl diphosphate + H2O + NAD+ in the cytosol. 1-hydroxy-2-methyl-2-(E)-butenyl 4-diphosphate reductase (dmpp) (EC 1.17.1.2), encoded by 0000000.0.peg.1599.
- Dimethylallyl diphosphate + Isopentenyl diphosphate => Geranyl diphosphate + Diphosphate in the cytosol. dimethylallyltranstransferase (EC 2.5.1.1), encoded by 0000000.0.peg.1603 or 0000000.0.peg.318.
- Geranyl diphosphate + Isopentenyl diphosphate => Farnesyl diphosphate + Diphosphate in the cytosol. geranyltranstransferase (EC 2.5.1.10), encoded by 0000000.0.peg.1603 or 0000000.0.peg.318.
- Farnesyl diphosphate + 8 Isopentenyl diphosphate => 8 Diphosphate + Undecaprenyl diphosphate in the cytosol. Undecaprenyl diphosphate synthase (EC 2.5.1.31), no gene assigned.
- Isopentenyl diphosphate <=> Dimethylallyl diphosphate in the cytosol. isopentenyl-diphosphate D-isomerase (EC 5.3.3.2), encoded by 0000000.0.peg.687.
- 1-hydroxy-2-methyl-2-(E)-butenyl 4-diphosphate + H+ + NADH => H2O + Isopentenyl diphosphate + NAD+ in the cytosol. 1-hydroxy-2-methyl-2-(E)-butenyl 4-diphosphate reductase (ipdp) (EC 1.17.1.2), encoded by 0000000.0.peg.1599.
- 3-methyl-2-oxobutanoate + H2O + 5,10-Methylenetetrahydrofolate => 2-Dehydropantoate + 5,6,7,8-Tetrahydrofolate in the cytosol. 3-methyl-2-oxobutanoate hydroxymethyltransferase (EC 2.1.2.11), encoded by 0000000.0.peg.2949.
- ATP + NAD+ => ADP + H+ + NADP+ in the cytosol. NAD kinase (EC 2.7.1.23), encoded by 0000000.0.peg.2842.
- H2O + NAD+ => ADPribose + H+ + Nicotinamide in the cytosol. NAD nucleosidase (EC 3.2.2.5), no gene assigned.
- H2O + Nicotinamide => Nicotinate + Ammonium in the cytosol. nicotinamidase (EC 3.5.1.19), no gene assigned.
- ATP + Deamino-NAD+ + Ammonium => AMP + H+ + NAD+ + Diphosphate in the cytosol. NAD synthase (nh3) (EC 6.3.1.5), encoded by 0000000.0.peg.2202.
- N-((R)-4-Phosphopantothenoyl)-L-cysteine + H+ => CO2 + Pantetheine 4'-phosphate in the cytosol. phosphopantothenoylcysteine decarboxylase (EC 4.1.1.36), encoded by 0000000.0.peg.1955.
- H2O + Guanosine 3,5-bis(diphosphate) => GDP + Diphosphate in the cytosol. guanosine-3,5-bis(diphosphate) 3-diphosphatase (EC 3.1.7.2), encoded by 0000000.0.peg.450.
- ATP + Pyridoxamine => ADP + H+ + Pyridoxamine 5'-phosphate in the cytosol. pyridoxamine kinase (EC 4.2.3.12), encoded by 0000000.0.peg.2316.
- ATP + Pyridoxal => ADP + H+ + Pyridoxal 5'-phosphate in the cytosol. pyridoxal kinase (EC 1.4.3.6), encoded by 0000000.0.peg.2316.
- ATP + Pyridoxine => ADP + H+ + Pyridoxine 5'-phosphate in the cytosol. pyridoxine kinase (EC 3.4.2.1), encoded by 0000000.0.peg.2316.
- 2-Succinyl-6-hydroxy-2,4-cyclohexadiene-1-carboxylate => H2O + o-Succinylbenzoate in the cytosol. O-succinylbenzoate-CoA synthase (EC 4.2.1.-), encoded by 0000000.0.peg.2240.
- ATP + CoA + o-Succinylbenzoate => AMP + Diphosphate + O-Succinylbenzoyl-CoA in the cytosol. o-succinylbenzoate-CoA ligase (EC 6.2.1.26), encoded by 0000000.0.peg.2241.
- O-Succinylbenzoyl-CoA => CoA + 1,4-Dihydroxy-2-naphthoate in the cytosol. naphthoate synthase (EC 4.1.3.36), encoded by 0000000.0.peg.2239.
- 1,4-Dihydroxy-2-naphthoate + H+ + all-trans-Octaprenyl diphosphate => 2-Demethylmenaquinol 8 + CO2 + Diphosphate in the cytosol. 1,4-dihydroxy-2-naphthoate octaprenyltransferase (EC 2.5.1.74), encoded by 0000000.0.peg.2834.